AGORA2 Escherichia coli MS 45 1: Plant polysaccharide degradation
Organism: Escherichia coli MS 45 1
5 reactions and 4 genes.

1. UDP-apiose:apigenin 7-O-beta-D-glucoside 2-O-beta-D-apiofuranosyltransferase
   Apigenin 7-O-beta-D-glucoside + UDP-apiose ⇌ Apigenin 7-O-[beta-D-apiosyl-(1->2)-beta-D-glucoside] + H+ + UDP  (cytosol)
   Genes: HMPREF9531_RS06455

2. ATP:L-arabinose 1-phosphotransferase
   L-arabinose + ATP ⇌ ADP + beta-L-Arabinose 1-phosphate  (cytosol)
   Genes: HMPREF9531_RS18155 or WP_000144110.1

3. a-galactosidase (melibiose), EC 3.2.1.22
   H2O + Melibiose → D-Galactose + D-glucose  (cytosol)
   Genes: HMPREF9531_RS06110

4. a-galactosidase (stachyose), EC 3.2.1.22
   H2O + Stachyose ⇌ D-Galactose + Raffinose  (cytosol)
   Genes: HMPREF9531_RS06110

5. Raffinose galactohydrolase, EC 3.2.1.22
   H2O + Raffinose → D-Galactose + Sucrose  (cytosol)
   Genes: HMPREF9531_RS06110

Genes: HMPREF9531_RS06455, HMPREF9531_RS18155, WP_000144110.1, HMPREF9531_RS06110